# Cardiolipin Biosynthesis CL(12:0(3-OH)/i-19:0/12:0(3-OH)/i-19:0) (SMP0673049)

Organism: Escherichia coli O157:H7
Category: Metabolite Pathway / Metabolic
Propagated by homology from SMP0641380

## Description
Phospholipids are membrane components in E. coli. The major phospholipids of E. coli are phosphatidylethanolamine, phosphatidylglycerol, and cardiolipin. All phospholipids contain sn-glycerol-3-phosphate esterified with fatty acids at the sn-1 and sn-2 positions. The reaction starts from a glycerone phosphate (dihydroxyacetone phosphate) produced in glycolysis. The glycerone phosphate is transformed into an sn-glycerol 3-phosphate (glycerol 3 phosphate) by NADPH-driven glycerol-3-phosphate dehydrogenase. sn-Glycerol 3-phosphate is transformed to a 1-acyl-sn-glycerol 3-phosphate (lysophosphatidic acid). This can be achieved by an sn-glycerol-3-phosphate acyltransferase that interacts either with a long-chain acyl-CoA or with an acyl-[acp]. The 1-acyl-sn-glycerol 3-phosphate is transformed into a 1,2-diacyl-sn-glycerol 3-phosphate (phosphatidic acid) through a 1-acylglycerol-3-phosphate O-acyltransferase. This compound is then converted into a CPD-diacylglycerol through a CTP phosphatidate cytididyltransferase. CPD-diacylglycerol can be transformed either into an L-1-phosphatidylserine or an L-1-phosphatidylglycerol-phosphate through a phosphatidylserine synthase or a phosphatidylglycerophosphate synthase, respectively. The L-1-phosphatidylserine transforms into L-1-phosphatidylethanolamine through a phosphatidylserine decarboxylase. On the other hand, L-1-phosphatidylglycerol-phosphate gets transformed into an L-1-phosphatidyl-glycerol through a phosphatidylglycerophosphatase. These 2 products combine to produce a cardiolipin and an ethanolamine. The L-1 phosphatidyl-glycerol can also interact with cardiolipin synthase resulting in a glycerol and a cardiolipin.

## References
PMID 8041620, PMID 9278503, PMID 16738553, PMID 10074094, PMID 6251087, PMID 6997313, PMID 1557036, PMID 2995358, PMID 2002065, PMID 9205837, PMID 3042771, PMID 7610040, PMID 2846511, PMID 8940025, PMID 9097039, PMID 2846510, PMID 8905232